# Nitrogen cycle - Verrucosispora sp. TAA-831
KEGG pathway vet01310
Organism: Verrucosispora sp. TAA-831 (Prokaryotes > Bacteria > Actinomycetota > Micromonospora)
Genes are placed on KEGG's reference pathway by orthology. The organism may not use every step.
Only part of this genome's gene assignments is listed here.
Class: Pathway map

Reactions
  Nitrite => Ammonia. Ammonia + 3 NAD+ + 2 H2O <=> Nitrite + 3 NADH + 3 H+ (R00787, EC 1.7.1.15). Catalysed by nitrite reductase (NADH) small subunit: nirD (ACQVFL_26250).
